One subsystem of Path2Models BMID000000142815, a genome-scale metabolic model of Helicobacter pylori Rif1: 10 reactions and 7 genes.
The model assigns no subsystems; reactions are grouped by the KEGG pathway of their KEGG reaction, so a group may be only a fragment of its pathway. Arrows are two-way because the pipeline did not curate directions.

- D-fructofuranose 1,6-bisphosphate(4-) ⇌ D-glyceraldehyde 3-phosphate + glycerone phosphate in the intracellular. D-fructose-1,6-bisphosphate D-glyceraldehyde-3-phosphate-lyase (glycerone-phosphate-forming) (EC 4.1.2.13), encoded by C695_00875.
- glycerone phosphate ⇌ D-glyceraldehyde 3-phosphate in the intracellular. D-glyceraldehyde-3-phosphate aldose-ketose-isomerase (EC 5.3.1.1), encoded by C695_00965.
- D-glyceraldehyde + glycerone phosphate ⇌ D-fructofuranose 1-phosphate(2-) in the intracellular. D-Fructose 1-phosphate D-glyceraldehyde-3-phosphate-lyase (EC 4.1.2.13), encoded by C695_00875.
- (S)-lactaldehyde + glycerone phosphate ⇌ L-fuculose 1-phosphate(2-) in the intracellular. L-Fuculose-1-phosphate lactaldehyde-lyase (EC 4.1.2.17), encoded by C695_00550.
- H2O + D-fructofuranose 1,6-bisphosphate(4-) ⇌ beta-D-fructofuranose 6-phosphate(2-) + phosphate in the intracellular. D-Fructose-1,6-bisphosphate 1-phosphohydrolase (EC 3.1.3.11), encoded by C695_07160.
- H(+) + D-fructofuranose 1,6-bisphosphate(4-) + ADP ⇌ ATP + beta-D-fructofuranose 6-phosphate(2-) in the intracellular. ATP:D-fructose-6-phosphate 1-phosphotransferase (EC 2.7.1.11), encoded by C695_07160.
- H(+) + D-fructofuranose 1,6-bisphosphate(4-) + phosphate ⇌ diphosphate(3-) + beta-D-fructofuranose 6-phosphate(2-) in the intracellular. diphosphate:D-fructose-6-phosphate 1-phosphotransferase (EC 2.7.1.90), encoded by C695_07160.
- alpha-D-mannose 1-phosphate(2-) ⇌ D-mannopyranose 6-phosphate(2-) in the intracellular. D-mannose 6-phosphate 1,6-phosphomutase (EC 5.4.2.8), encoded by C695_06600.
- H(+) + GDP-4-dehydro-6-deoxy-alpha-D-mannose(2-) + NADPH ⇌ GDP-beta-L-fucose(2-) + NADP(+) in the intracellular. GDP-L-fucose:NADP+ 4-oxidoreductase (3,5-epimerizing) (EC 1.1.1.271), encoded by C695_00205.
- H2O + GDP-4-dehydro-6-deoxy-alpha-D-mannose(2-) ⇌ GDP-alpha-D-mannose in the intracellular. GDP-mannose 4,6-hydro-lyase (GDP-4-dehydro-6-deoxy-D-mannose-forming) (EC 4.2.1.47), encoded by C695_00200.

Subsystem: Fructose and mannose metabolism